Phospholipid Biosynthesis CL(i-19:0/14:0(3-OH)/14:0/14:0) (SMP0122203, PW123511)

Organism: Pseudomonas aeruginosa
Category: Metabolite Pathway / Metabolic
Propagated by homology from SMP0002016

Summary:
Phospholipids are membrane components in P. aeruginosa. All phospholipids contain sn-glycerol-3-phosphate esterified with fatty acids at the sn-1 and sn-2 positions. The reaction starts from a glycerone phosphate (dihydroxyacetone phosphate) produced in glycolysis. The glycerone phosphate is transformed into an sn-glycerol 3-phosphate (glycerol 3 phosphate) by NADPH-driven glycerol-3-phosphate dehydrogenase. sn-Glycerol 3-phosphate is transformed to a 1-acyl-sn-glycerol 3-phosphate (lysophosphatidic acid). This can be achieved by an sn-glycerol-3-phosphate acyltransferase that interacts either with a long-chain acyl-CoA or with an acyl-[acp]. The 1-acyl-sn-glycerol 3-phosphate is transformed into a 1,2-diacyl-sn-glycerol 3-phosphate (phosphatidic acid) through a 1-acylglycerol-3-phosphate O-acyltransferase. This compound is then converted into a CPD-diacylglycerol through a CTP phosphatidate cytididyltransferase. CPD-diacylglycerol can be transformed either into an L-1-phosphatidylserine or an L-1-phosphatidylglycerol-phosphate through a phosphatidylserine synthase or a phosphatidylglycerophosphate synthase, respectively. The L-1-phosphatidylserine transforms into L-1-phosphatidylethanolamine through a phosphatidylserine decarboxylase. On the other hand, L-1-phosphatidylglycerol-phosphate gets transformed into an L-1-phosphatidyl-glycerol through a phosphatidylglycerophosphatase. These 2 products combine to produce a cardiolipin and an ethanolamine. The L-1 phosphatidyl-glycerol can also interact with cardiolipin synthase resulting in a glycerol and a cardiolipin.

Proteins:
Cardiolipin synthase A (clsA, B7V5T6); acyl-[acp]; Phosphatidylserine decarboxylase proenzyme (psd, A6VD70); Glycerol-3-phosphate acyltransferase (plsB, B7V2U0)

Metabolites:
3-Hydroxytetradecanoyl-CoA; CDP-DG(14:0/14:0); CDP-DG(i-19:0/14:0(3-OH)); CL(i-19:0/14:0(3-OH)/14:0/14:0); Carbon dioxide; Coenzyme A; Cytidine monophosphate; Cytidine triphosphate; Dihydroxyacetone phosphate; Ethanolamine; Glycerol; Glycerol 3-phosphate; Hydrogen Ion; Isononadecanoyl-CoA; L-Serine; LPA(i-19:0/0:0); NADP; NADPH; PA(i-19:0/14:0(3-OH)); PE(i-19:0/14:0(3-OH)); PG(14:0/14:0); PG(i-19:0/14:0(3-OH)); PGP(14:0/14:0); PS(i-19:0/14:0(3-OH)); Phosphate; Pyrophosphate; Water; a holo-[acyl-carrier protein]

Reactions and transport:
1. Dihydroxyacetone phosphate + Hydrogen Ion + NADPH => NADP + Glycerol 3-phosphate; catalyst: glycerol-3-phosphate dehydrogenase (aerobic); EC 1.1.1.94
2. CDP-DG(14:0/14:0) + Glycerol 3-phosphate => Cytidine monophosphate + Hydrogen Ion + PGP(14:0/14:0); EC 2.7.8.5
3. Water + PGP(14:0/14:0) => PG(14:0/14:0) + Phosphate; catalyst: phosphatidylglycerophosphatase
4. PG(i-19:0/14:0(3-OH)) + PG(14:0/14:0) => Glycerol + CL(i-19:0/14:0(3-OH)/14:0/14:0); catalyst: cardiolipin synthase (clsA); EC 2.7.8.-
5. acyl-[acp] + Glycerol 3-phosphate => a holo-[acyl-carrier protein] + LPA(i-19:0/0:0); catalyst: Glycerol-3-phosphate acyltransferase (plsB); EC 2.3.1.15
6. LPA(i-19:0/0:0) + acyl-[acp] => a holo-[acyl-carrier protein] + PA(i-19:0/14:0(3-OH)); EC 2.3.1.51
7. PA(i-19:0/14:0(3-OH)) + Cytidine triphosphate + Hydrogen Ion => CDP-DG(i-19:0/14:0(3-OH)) + Pyrophosphate
8. L-Serine + CDP-DG(i-19:0/14:0(3-OH)) => Cytidine monophosphate + PS(i-19:0/14:0(3-OH)) + Hydrogen Ion
9. PS(i-19:0/14:0(3-OH)) + Hydrogen Ion => PE(i-19:0/14:0(3-OH)) + Carbon dioxide; catalyst: Phosphatidylserine decarboxylase proenzyme (psd)
10. PE(i-19:0/14:0(3-OH)) + PG(14:0/14:0) => Ethanolamine + CL(i-19:0/14:0(3-OH)/14:0/14:0)
11. LPA(i-19:0/0:0) + 3-Hydroxytetradecanoyl-CoA => Coenzyme A + PA(i-19:0/14:0(3-OH))
12. Isononadecanoyl-CoA + Glycerol 3-phosphate => Coenzyme A + LPA(i-19:0/0:0); catalyst: Glycerol-3-phosphate acyltransferase (plsB)

Linked pathways:
Glycolysis and Pyruvate Dehydrogenase (SMP0000807) via Dihydroxyacetone phosphate

References:
PMID 17038190, PMID 28767643, PMID 8654980, PMID 10984043, PMID 19047519